Methionine Metabolism in an organism or community that the file does not name
Subsystem of Automatically generated model for Zebrafish-Full-wt - Zebrafish-Full-wt (SimonLammmm/ad-pd-retinoid), a genome-scale metabolic model of an organism or community that the file does not name. It holds 5 reactions.
The model file names no subsystems; reactions are grouped by the subsystem or pathway that their identifiers have in BiGG, VMH, KEGG or MetaCyc, so a group may be only a fragment of its pathway.

1. 5-Methyltetrahydrofolate:L-homocysteine S-methyltransferase [cytosol], EC 2.1.1.13
   L-Homocysteine + 5-Methyltetrahydrofolate -> L-Methionine + 5,6,7,8-Tetrahydrofolate  (cytoplasm)

2. ATP:L-methionine S-adenosyltransferase [cytosol], EC 2.5.1.6
   H2O + ATP + L-Methionine -> Phosphate + Diphosphate + S-Adenosyl-L-methionine  (cytoplasm)

3. S-Adenosyl-L-methionine:L-homocysteine S-methyltransferase [cytosol], EC 2.1.1.10
   S-Adenosyl-L-methionine + L-Homocysteine -> S-Adenosyl-L-homocysteine + L-Methionine  (cytoplasm)

4. L-serine hydro-lyase (adding homocysteine; L-cystathionine-forming) [cytosol], EC 4.2.1.22
   L-Serine + L-Homocysteine -> H2O + L-Cystathionine  (cytoplasm)

5. L-cystathionine cysteine-lyase (deaminating; 2-oxobutanoate-forming) [cytosol], EC 4.4.1.1
   H2O + L-Cystathionine -> Ammonia + L-Cysteine + 2-Oxobutanoate  (cytoplasm)